A KEGG organism pathway
Organism: Helicobacter cinaedi PAGU611 (Prokaryotes > Bacteria > Campylobacterota > Helicobacter)
Derived from the reference map by orthology, which does not show that the pathway is active here.

## Reaction sequence 1
Step 1: L-Glutamate => L-Glutamyl-tRNA(Glu). tRNA(Glu) + L-Glutamate + ATP <=> L-Glutamyl-tRNA(Glu) + Diphosphate + AMP (R05578, EC 6.1.1.17). Catalysed by glutamyl-tRNA synthetase: gltX (HCN_0196), gltX (HCN_0406).
Step 2: L-Glutamyl-tRNA(Glu) => (S)-4-Amino-5-oxopentanoate. L-Glutamyl-tRNA(Glu) + NADPH + H+ <=> (S)-4-Amino-5-oxopentanoate + tRNA(Glu) + NADP+ (R04109, EC 1.2.1.70). Catalysed by glutamyl-tRNA reductase: hemA (HCN_0883).
Step 3: (S)-4-Amino-5-oxopentanoate => 5-Aminolevulinate. 5-Aminolevulinate <=> (S)-4-Amino-5-oxopentanoate (R02272, EC 5.4.3.8). Catalysed by glutamate-1-semialdehyde 2,1-aminomutase: HCN_1216, hemL (HCN_1880).
Step 4: 5-Aminolevulinate => Porphobilinogen. 2 5-Aminolevulinate <=> Porphobilinogen + 2 H2O (R00036, EC 4.2.1.24). Catalysed by porphobilinogen synthase: hemB (HCN_0734).
Step 5: Porphobilinogen => Hydroxymethylbilane. 4 Porphobilinogen + H2O <=> Hydroxymethylbilane + 4 Ammonia (R00084, EC 2.5.1.61). Catalysed by hydroxymethylbilane synthase: hemC (HCN_0885).
Step 6: Hydroxymethylbilane => Uroporphyrinogen III. Hydroxymethylbilane <=> Uroporphyrinogen III + H2O (R03165, EC 4.2.1.75). Catalysed by uroporphyrinogen-III synthase: HCN_1224.
Step 7: Uroporphyrinogen III => Coproporphyrinogen III. Uroporphyrinogen III <=> Coproporphyrinogen III + 4 CO2 (R03197, EC 4.1.1.37). Catalysed by uroporphyrinogen decarboxylase: hemE (HCN_0910).
Step 8: Coproporphyrinogen III => Protoporphyrinogen IX. Coproporphyrinogen III + 2 S-Adenosyl-L-methionine <=> Protoporphyrinogen IX + 2 CO2 + 2 L-Methionine + 2 5'-Deoxyadenosine (R06895, EC 1.3.98.3). Catalysed by oxygen-independent coproporphyrinogen III oxidase: hemN_1 (HCN_0152).
Step 9: Protoporphyrinogen IX => Protoporphyrin. Protoporphyrinogen IX + 3 Acceptor <=> Protoporphyrin + 3 Reduced acceptor (R12605, EC 1.3.99.-). Catalysed by protoporphyrinogen IX oxidase: HCN_0875.
Step 10: Protoporphyrin => Heme. Protoporphyrin + Fe2+ <=> Heme + 2 H+ (R00310, EC 4.98.1.1). Catalysed by protoporphyrin/coproporphyrin ferrochelatase: hemH (HCN_0126).

## Reaction sequence 2
Step 1: UMP <=> UDP. ATP + UMP <=> ADP + UDP (R00158, EC 2.7.4.22). Catalysed by uridylate kinase: pyrH (HCN_0354).
Step 2: UDP <=> UTP. ATP + UDP <=> ADP + UTP (R00156, EC 2.7.4.6). Catalysed by nucleoside-diphosphate kinase: ndk (HCN_1809).
Step 3: UTP => CTP. ATP + UTP + Ammonia <=> ADP + Orthophosphate + CTP (R00571, EC 6.3.4.2). Catalysed by CTP synthase: pyrG (HCN_0429). Alternatively: ATP + UTP + L-Glutamine + H2O <=> ADP + Orthophosphate + CTP + L-Glutamate (R00573, EC 6.3.4.2). Catalysed by CTP synthase: pyrG.
Step 4: CTP <=> CDP. ATP + CDP <=> ADP + CTP (R00570, EC 2.7.4.6). Catalysed by nucleoside-diphosphate kinase: ndk.

## Reaction sequence 3
Step 1: L-Aspartate => Iminoaspartate. L-Aspartate + Oxygen <=> Iminoaspartate + Hydrogen peroxide (R00481, EC 1.4.3.16). Catalysed by L-aspartate oxidase: HCN_0825.
Step 2: Iminoaspartate => Quinolinate. Quinolinate + 2 H2O + Orthophosphate <=> Iminoaspartate + Glycerone phosphate (R04292, EC 2.5.1.72). Catalysed by quinolinate synthase: nadA (HCN_0943).
Step 3: Quinolinate => Nicotinate D-ribonucleotide. Nicotinate D-ribonucleotide + Diphosphate + CO2 <=> Quinolinate + 5-Phospho-alpha-D-ribose 1-diphosphate (R03348, EC 2.4.2.19). Catalysed by nicotinate-nucleotide pyrophosphorylase (carboxylating): nadC (HCN_0936).
Step 4: Nicotinate D-ribonucleotide => Deamino-NAD+. ATP + Nicotinate D-ribonucleotide <=> Diphosphate + Deamino-NAD+ (R03005, EC 2.7.7.18). Catalysed by nicotinate-nucleotide adenylyltransferase: HCN_0507.
Step 5: Deamino-NAD+ => NAD+. ATP + Deamino-NAD+ + Ammonia <=> AMP + Diphosphate + NAD+ (R00189, EC 6.3.1.5). Catalysed by NAD+ synthase: nadE (HCN_0088).

## Reaction sequence 4
Step 1: Pantothenate => D-4'-Phosphopantothenate. ATP + Pantothenate <=> ADP + D-4'-Phosphopantothenate (R03018, EC 2.7.1.33). Catalysed by type III pantothenate kinase: HCN_0725.
Step 2: D-4'-Phosphopantothenate => (R)-4'-Phosphopantothenoyl-L-cysteine. CTP + D-4'-Phosphopantothenate + L-Cysteine <=> CMP + Diphosphate + (R)-4'-Phosphopantothenoyl-L-cysteine (R04231, EC 6.3.2.5). Catalysed by phosphopantothenoylcysteine decarboxylase / phosphopantothenate---cysteine ligase: dfp (HCN_1968).
Step 3: (R)-4'-Phosphopantothenoyl-L-cysteine => Pantetheine 4'-phosphate. (R)-4'-Phosphopantothenoyl-L-cysteine <=> Pantetheine 4'-phosphate + CO2 (R03269, EC 4.1.1.36). Catalysed by phosphopantothenoylcysteine decarboxylase / phosphopantothenate---cysteine ligase: dfp.
Step 4: Pantetheine 4'-phosphate => Dephospho-CoA. ATP + Pantetheine 4'-phosphate <=> Diphosphate + Dephospho-CoA (R03035, EC 2.7.7.3). Catalysed by pantetheine-phosphate adenylyltransferase: coaD (HCN_1026).
Step 5: Dephospho-CoA => CoA. ATP + Dephospho-CoA <=> ADP + CoA (R00130, EC 2.7.1.24). Catalysed by dephospho-CoA kinase: coaE (HCN_1077).

## Reaction sequence 5
Step 1: GTP => (8S)-3',8-Cyclo-7,8-dihydroguanosine 5'-triphosphate. GTP + S-Adenosyl-L-methionine + Reduced acceptor <=> (8S)-3',8-Cyclo-7,8-dihydroguanosine 5'-triphosphate + 5'-Deoxyadenosine + L-Methionine + Acceptor (R09394, EC 4.1.99.22). Catalysed by GTP 3',8-cyclase: HCN_0014, moaA (HCN_0075), HCN_0751.
Step 2: (8S)-3',8-Cyclo-7,8-dihydroguanosine 5'-triphosphate => Precursor Z. (8S)-3',8-Cyclo-7,8-dihydroguanosine 5'-triphosphate + H2O <=> Precursor Z + Diphosphate (R11372, EC 4.6.1.17). Catalysed by cyclic pyranopterin monophosphate synthase: moaC (HCN_0827).
Step 3: Precursor Z => Molybdopterin. Precursor Z + 2 Thiocarboxy-[sulfur-carrier protein] <=> Molybdopterin + 2 Sulfur-carrier protein (R09395, EC 2.8.1.12). Catalysed by molybdopterin synthase catalytic subunit: HCN_0830.
Step 4: Molybdopterin => Adenylated molybdopterin. ATP + Molybdopterin <=> Diphosphate + Adenylated molybdopterin (R09726, EC 2.7.7.75). Catalysed by molybdopterin adenylyltransferase: mogA (HCN_0828).
Step 5: Adenylated molybdopterin => Molybdoenzyme molybdenum cofactor. Adenylated molybdopterin + Molybdate <=> Molybdoenzyme molybdenum cofactor + AMP + H2O (R09735, EC 2.10.1.1). Catalysed by molybdopterin molybdotransferase: moeA_1 (HCN_0832), moeA_2 (HCN_1657).

## Reaction sequence 6
Step 1: Chorismate => 3-[(1-Carboxyvinyl)oxy]benzoate. Chorismate <=> 3-[(1-Carboxyvinyl)oxy]benzoate + H2O (R10666, EC 4.2.1.151). Catalysed by chorismate dehydratase: HCN_1749.
Step 2: 3-[(1-Carboxyvinyl)oxy]benzoate => 6-Amino-6-deoxyfutalosine. S-Adenosyl-L-methionine + 3-[(1-Carboxyvinyl)oxy]benzoate + H2O <=> 6-Amino-6-deoxyfutalosine + L-Methionine + HCO3- (R10667, EC 2.5.1.120). Catalysed by aminodeoxyfutalosine synthase: HCN_0074.
Step 3: 6-Amino-6-deoxyfutalosine => Dehypoxanthine futalosine. 6-Amino-6-deoxyfutalosine + H2O <=> Dehypoxanthine futalosine + Adenine (R10668, EC 3.2.2.30). Catalysed by adenosylhomocysteine/aminodeoxyfutalosine nucleosidase: HCN_1837.
Step 4: Dehypoxanthine futalosine => Cyclic dehypoxanthine futalosine. Dehypoxanthine futalosine + S-Adenosyl-L-methionine <=> Cyclic dehypoxanthine futalosine + 5'-Deoxyadenosine + L-Methionine (R08588, EC 1.21.98.1). Catalysed by cyclic dehypoxanthinyl futalosine synthase: HCN_0131.
Step 5: Cyclic dehypoxanthine futalosine => 1,4-Dihydroxy-6-naphthoate. Cyclic dehypoxanthine futalosine <=> 1,4-Dihydroxy-6-naphthoate + Glycerone (R08589, EC 4.1.99.29). Catalysed by 5,8-dihydroxy-2-naphthoate synthase: HCN_0256.

## Reaction sequence 7
Step 1: IMP => N6-(1,2-Dicarboxyethyl)-AMP. GTP + IMP + L-Aspartate <=> GDP + Orthophosphate + N6-(1,2-Dicarboxyethyl)-AMP (R01135, EC 6.3.4.4). Catalysed by adenylosuccinate synthase: purA (HCN_1851).
Step 2: N6-(1,2-Dicarboxyethyl)-AMP => AMP. N6-(1,2-Dicarboxyethyl)-AMP <=> Fumarate + AMP (R01083, EC 4.3.2.2). Catalysed by adenylosuccinate lyase: HCN_0455.
Step 3: AMP => ADP. ATP + AMP <=> 2 ADP (R00127, EC 2.7.4.3). Catalysed by adenylate kinase: adk (HCN_0985).
Step 4: ADP => ATP. ATP + NDP <=> ADP + Nucleoside triphosphate (R00331, EC 2.7.4.6). Catalysed by nucleoside-diphosphate kinase: ndk.

## Reaction sequence 8 (genes listed for only part of it)
Step 1: GTP => 2,5-Diamino-6-(5-phospho-D-ribosylamino)pyrimidin-4(3H)-one. GTP + 4 H2O <=> Formate + 2,5-Diamino-6-(5-phospho-D-ribosylamino)pyrimidin-4(3H)-one + 2 Orthophosphate (R00425, EC 3.5.4.25). Catalysed by GTP cyclohydrolase II: ribA (HCN_0833); 3,4-dihydroxy 2-butanone 4-phosphate synthase / GTP cyclohydrolase II: HCN_0607.
Step 2: 2,5-Diamino-6-(5-phospho-D-ribosylamino)pyrimidin-4(3H)-one => 5-Amino-6-(5'-phosphoribosylamino)uracil. 2,5-Diamino-6-(5-phospho-D-ribosylamino)pyrimidin-4(3H)-one + H2O <=> 5-Amino-6-(5'-phosphoribosylamino)uracil + Ammonia (R03459, EC 3.5.4.26). Catalysed by diaminohydroxyphosphoribosylaminopyrimidine deaminase / 5-amino-6-(5-phosphoribosylamino)uracil reductase: HCN_0357.
Step 3: 5-Amino-6-(5'-phosphoribosylamino)uracil => 5-Amino-6-(5'-phospho-D-ribitylamino)uracil. 5-Amino-6-(5'-phospho-D-ribitylamino)uracil + NADP+ <=> 5-Amino-6-(5'-phosphoribosylamino)uracil + NADPH + H+ (R03458, EC 1.1.1.193). Catalysed by diaminohydroxyphosphoribosylaminopyrimidine deaminase / 5-amino-6-(5-phosphoribosylamino)uracil reductase: HCN_0357.
Step 4: 5-Amino-6-(5'-phospho-D-ribitylamino)uracil => 5-Amino-6-(1-D-ribitylamino)uracil. Reaction R07280. No gene is listed for this step.
Step 5: New starting compound: D-Ribulose 5-phosphate => L-3,4-Dihydroxybutan-2-one 4-phosphate. D-Ribulose 5-phosphate <=> L-3,4-Dihydroxybutan-2-one 4-phosphate + Formate (R07281, EC 4.1.99.12). Catalysed by 3,4-dihydroxy 2-butanone 4-phosphate synthase / GTP cyclohydrolase II: HCN_0607.
Step 6: 5-Amino-6-(1-D-ribitylamino)uracil + L-3,4-Dihydroxybutan-2-one 4-phosphate => 6,7-Dimethyl-8-(D-ribityl)lumazine. 5-Amino-6-(1-D-ribitylamino)uracil + L-3,4-Dihydroxybutan-2-one 4-phosphate <=> 6,7-Dimethyl-8-(D-ribityl)lumazine + 2 H2O + Orthophosphate (R04457, EC 2.5.1.78). Catalysed by 6,7-dimethyl-8-ribityllumazine synthase: ribH (HCN_0837).
Step 7: 6,7-Dimethyl-8-(D-ribityl)lumazine => Riboflavin. 2 6,7-Dimethyl-8-(D-ribityl)lumazine <=> Riboflavin + 5-Amino-6-(1-D-ribitylamino)uracil (R00066, EC 2.5.1.9). Catalysed by riboflavin synthase: ribC (HCN_1954).
Step 8: Riboflavin => FMN. ATP + Riboflavin <=> ADP + FMN (R00549, EC 2.7.1.26). Catalysed by riboflavin kinase / FMN adenylyltransferase: HCN_1609.
Step 9: FMN => FAD. ATP + FMN <=> Diphosphate + FAD (R00161, EC 2.7.7.2). Catalysed by riboflavin kinase / FMN adenylyltransferase: HCN_1609.

## Reaction sequence 9 (genes listed for only part of it)
Step 1: Malonyl-[acyl-carrier protein] => Malonyl-[acp] methyl ester. Reaction R09543. No gene is listed for this step.
Step 2: Malonyl-[acp] methyl ester => 3-Ketoglutaryl-[acp] methyl ester. Malonyl-[acp] methyl ester + Malonyl-[acyl-carrier protein] <=> 3-Ketoglutaryl-[acp] methyl ester + CO2 + Acyl-carrier protein (R10115, EC 2.3.1.179). Catalysed by 3-oxoacyl-[acyl-carrier-protein] synthase II: fabF (HCN_0433).
Step 3: 3-Ketoglutaryl-[acp] methyl ester => 3-Hydroxyglutaryl-[acp] methyl ester. 3-Ketoglutaryl-[acp] methyl ester + NADPH + H+ <=> 3-Hydroxyglutaryl-[acp] methyl ester + NADP+ (R10116, EC 1.1.1.100). Catalysed by 3-oxoacyl-[acyl-carrier protein] reductase: HCN_0016, fabG (HCN_0435), HCN_0758, HCN_0768, HCN_0959, HCN_1136, HCN_1153.
Step 4: 3-Hydroxyglutaryl-[acp] methyl ester => Enoylglutaryl-[acp] methyl ester. 3-Hydroxyglutaryl-[acp] methyl ester <=> Enoylglutaryl-[acp] methyl ester + H2O (R10117, EC 4.2.1.59). Catalysed by 3-hydroxyacyl-[acyl-carrier-protein] dehydratase: HCN_0012, HCN_0013, fabZ (HCN_2059).
Step 5: Enoylglutaryl-[acp] methyl ester => Glutaryl-[acp] methyl ester. Enoylglutaryl-[acp] methyl ester + NADPH + H+ <=> Glutaryl-[acp] methyl ester + NADP+ (R10118, EC 1.3.1.10). Catalysed by enoyl-[acyl-carrier protein] reductase I: HCN_1899.
Step 6: Glutaryl-[acp] methyl ester => 3-Ketopimeloyl-[acp] methyl ester. Glutaryl-[acp] methyl ester + Malonyl-[acyl-carrier protein] <=> 3-Ketopimeloyl-[acp] methyl ester + CO2 + Acyl-carrier protein (R10119, EC 2.3.1.179). Catalysed by 3-oxoacyl-[acyl-carrier-protein] synthase II: fabF.
Step 7: 3-Ketopimeloyl-[acp] methyl ester => 3-Hydroxypimeloyl-[acp] methyl ester. 3-Ketopimeloyl-[acp] methyl ester + NADPH + H+ <=> 3-Hydroxypimeloyl-[acp] methyl ester + NADP+ (R10120, EC 1.1.1.100). Catalysed by 3-oxoacyl-[acyl-carrier protein] reductase: HCN_0016, fabG, HCN_0758, HCN_0768, HCN_0959, HCN_1136, HCN_1153.
Step 8: 3-Hydroxypimeloyl-[acp] methyl ester => Enoylpimeloyl-[acp] methyl ester. 3-Hydroxypimeloyl-[acp] methyl ester <=> Enoylpimeloyl-[acp] methyl ester + H2O (R10121, EC 4.2.1.59). Catalysed by 3-hydroxyacyl-[acyl-carrier-protein] dehydratase: HCN_0012, HCN_0013, fabZ.
Step 9: Enoylpimeloyl-[acp] methyl ester => Pimeloyl-[acyl-carrier protein] methyl ester. Enoylpimeloyl-[acp] methyl ester + NADPH + H+ <=> Pimeloyl-[acyl-carrier protein] methyl ester + NADP+ (R10122, EC 1.3.1.10). Catalysed by enoyl-[acyl-carrier protein] reductase I: HCN_1899.
Step 10: Pimeloyl-[acyl-carrier protein] methyl ester => Pimeloyl-[acyl-carrier protein]. Reaction R09725. No gene is listed for this step.

## Reaction sequence 10
Step 1: L-Glutamine => Carbamoyl phosphate. 2 ATP + L-Glutamine + HCO3- + H2O <=> 2 ADP + Orthophosphate + L-Glutamate + Carbamoyl phosphate (R00575, EC 6.3.5.5). Catalysed by carbamoyl-phosphate synthase large subunit: HCN_1082; carbamoyl-phosphate synthase small subunit: carA (HCN_1768).
Step 2: Carbamoyl phosphate => N-Carbamoyl-L-aspartate. Carbamoyl phosphate + L-Aspartate <=> Orthophosphate + N-Carbamoyl-L-aspartate (R01397, EC 2.1.3.2). Catalysed by aspartate carbamoyltransferase catalytic subunit: pyrB (HCN_1612).
Step 3: N-Carbamoyl-L-aspartate => (S)-Dihydroorotate. (S)-Dihydroorotate + H2O <=> N-Carbamoyl-L-aspartate (R01993, EC 3.5.2.3). Catalysed by dihydroorotase: pyrC_2 (HCN_0312), pyrC_1 (HCN_0993).
Step 4: (S)-Dihydroorotate => Orotate. (S)-Dihydroorotate + Quinone <=> Orotate + Hydroquinone (R01868, EC 1.3.5.2). Catalysed by dihydroorotate dehydrogenase: pyrD (HCN_0772).
Step 5: Orotate + 5-Phospho-alpha-D-ribose 1-diphosphate => Orotidine 5'-phosphate. Orotidine 5'-phosphate + Diphosphate <=> Orotate + 5-Phospho-alpha-D-ribose 1-diphosphate (R01870, EC 2.4.2.10). Catalysed by orotate phosphoribosyltransferase: pyrE (HCN_1032).
Step 6: Orotidine 5'-phosphate => UMP. Orotidine 5'-phosphate <=> UMP + CO2 (R00965, EC 4.1.1.23). Catalysed by orotidine-5'-phosphate decarboxylase: pyrF (HCN_0839).

## Reaction sequence 11 (genes listed for only part of it)
Step 1: L-Valine <=> 3-Methyl-2-oxobutanoic acid. L-Valine + 2-Oxoglutarate <=> 3-Methyl-2-oxobutanoic acid + L-Glutamate (R01214, EC 2.6.1.42). Catalysed by branched-chain amino acid aminotransferase: ilvE (HCN_0638).
Step 2: 3-Methyl-2-oxobutanoic acid => 2-Dehydropantoate. 5,10-Methylenetetrahydrofolate + 3-Methyl-2-oxobutanoic acid + H2O <=> Tetrahydrofolate + 2-Dehydropantoate (R01226, EC 2.1.2.11). Catalysed by 3-methyl-2-oxobutanoate hydroxymethyltransferase: panB (HCN_1598).
Step 3: 2-Dehydropantoate => (R)-Pantoate. Reaction R02472. No gene is listed for this step.
Step 4: New starting compound: L-Aspartate => beta-Alanine. L-Aspartate <=> beta-Alanine + CO2 (R00489, EC 4.1.1.11). Catalysed by aspartate 1-decarboxylase: panD (HCN_0525).
Step 5: (R)-Pantoate + beta-Alanine => Pantothenate. ATP + (R)-Pantoate + beta-Alanine <=> AMP + Diphosphate + Pantothenate (R02473, EC 6.3.2.1). Catalysed by pantoate--beta-alanine ligase: panC (HCN_0840).

## Reaction sequence 12 (genes listed for only part of it)
Step 1: Tetrahydrofolate => 5,10-Methylenetetrahydrofolate. 5,10-Methylenetetrahydrofolate + Glycine + H2O <=> Tetrahydrofolate + L-Serine (R00945, EC 2.1.2.1). Catalysed by glycine hydroxymethyltransferase: glyA (HCN_0859).
Step 2: 5,10-Methylenetetrahydrofolate <=> 5,10-Methenyltetrahydrofolate. 5,10-Methylenetetrahydrofolate + NADP+ <=> 5,10-Methenyltetrahydrofolate + NADPH (R01220, EC 1.5.1.5). Catalysed by methylenetetrahydrofolate dehydrogenase (NADP+) / methenyltetrahydrofolate cyclohydrolase: folD (HCN_1242).
Step 3: 5,10-Methenyltetrahydrofolate <=> 10-Formyltetrahydrofolate. 5,10-Methenyltetrahydrofolate + H2O <=> 10-Formyltetrahydrofolate + H+ (R01655, EC 3.5.4.9). Catalysed by methylenetetrahydrofolate dehydrogenase (NADP+) / methenyltetrahydrofolate cyclohydrolase: folD.
Step 4: 10-Formyltetrahydrofolate => Tetrahydrofolate. Reaction R00943. No gene is listed for this step.

## Reaction sequence 13 (genes listed for only part of it)
Step 1: Glycine + NAD+ => ADP-5-ethyl-4-methylthiazole-2-carboxylate. Reaction R12026. No gene is listed for this step.
Step 2: ADP-5-ethyl-4-methylthiazole-2-carboxylate => 2-(2-Carboxy-4-methylthiazol-5-yl)ethyl phosphate. Reaction R10711. No gene is listed for this step.
Step 3: New starting compound: Aminoimidazole ribotide => 4-Amino-2-methyl-5-(phosphooxymethyl)pyrimidine. Aminoimidazole ribotide + S-Adenosyl-L-methionine <=> 4-Amino-2-methyl-5-(phosphooxymethyl)pyrimidine + 5'-Deoxyadenosine + L-Methionine + Formate + CO (R03472, EC 4.1.99.17). Catalysed by phosphomethylpyrimidine synthase: thiC (HCN_1574).
Step 4: 4-Amino-2-methyl-5-(phosphooxymethyl)pyrimidine => 4-Amino-5-hydroxymethyl-2-methylpyrimidine diphosphate. Reaction R04509. No gene is listed for this step.
Step 5: 4-Amino-5-hydroxymethyl-2-methylpyrimidine diphosphate + 2-(2-Carboxy-4-methylthiazol-5-yl)ethyl phosphate => Thiamin monophosphate. 4-Amino-5-hydroxymethyl-2-methylpyrimidine diphosphate + 2-(2-Carboxy-4-methylthiazol-5-yl)ethyl phosphate <=> Thiamin monophosphate + Diphosphate + CO2 (R10712, EC 2.5.1.3). Catalysed by thiamine-phosphate pyrophosphorylase: HCN_0464, thiE (HCN_0928).
Step 6: Thiamin monophosphate => Thiamin diphosphate. ATP + Thiamin monophosphate <=> ADP + Thiamin diphosphate (R00617, EC 2.7.4.16). Catalysed by thiamine-monophosphate kinase: HCN_0937.

## Further reactions
1-Deoxy-D-xylulose 5-phosphate + Iminoglycine + Thiocarboxy-[sulfur-carrier protein] => 2-[(2R,5Z)-2-Carboxy-4-methylthiazol-5(2H)-ylidene]ethyl phosphate. 1-Deoxy-D-xylulose 5-phosphate + Iminoglycine + Thiocarboxy-[sulfur-carrier protein] <=> 2-[(2R,5Z)-2-Carboxy-4-methylthiazol-5(2H)-ylidene]ethyl phosphate + Sulfur-carrier protein + 2 H2O (R10247, EC 2.8.1.10). Catalysed by thiazole synthase: thiG (HCN_0954).
Demethylmenaquinol => Menaquinol. Demethylmenaquinol + S-Adenosyl-L-methionine <=> Menaquinol + S-Adenosyl-L-homocysteine (R09736, EC 2.1.1.163). Catalysed by demethylmenaquinone methyltransferase / 2-methoxy-6-polyprenyl-1,4-benzoquinol methylase: ubiE (HCN_0877).
4-Hydroxybenzoate + all-trans-Polyprenyl diphosphate => 4-Hydroxy-3-polyprenylbenzoate. all-trans-Polyprenyl diphosphate + 4-Hydroxybenzoate <=> 4-Hydroxy-3-polyprenylbenzoate + Diphosphate (R05000, EC 2.5.1.39). Catalysed by 4-hydroxybenzoate polyprenyltransferase: ubiA (HCN_0862).
4-Hydroxy-3-polyprenylbenzoate => 2-Polyprenylphenol. 2-Polyprenylphenol + CO2 <=> 4-Hydroxy-3-polyprenylbenzoate (R04985, EC 4.1.1.98). Catalysed by 4-hydroxy-3-polyprenylbenzoate decarboxylase: yigC (HCN_1505); flavin prenyltransferase: ubiD (HCN_1027).
2-Methoxy-6-all-trans-polyprenyl-1,4-benzoquinol => 5-Methoxy-2-methyl-3-(all-trans-polyprenyl)benzene-1,4-diol. S-Adenosyl-L-methionine + 2-Methoxy-6-all-trans-polyprenyl-1,4-benzoquinol <=> S-Adenosyl-L-homocysteine + 5-Methoxy-2-methyl-3-(all-trans-polyprenyl)benzene-1,4-diol (R09737, EC 2.1.1.201). Catalysed by demethylmenaquinone methyltransferase / 2-methoxy-6-polyprenyl-1,4-benzoquinol methylase: ubiE.
Coproporphyrin III => Fe-coproporphyrin III. Fe-coproporphyrin III + 2 H+ <=> Coproporphyrin III + Fe2+ (R11329, EC 4.99.1.9). Catalysed by protoporphyrin/coproporphyrin ferrochelatase: hemH.
7,8-Dihydroneopterin => 6-(Hydroxymethyl)-7,8-dihydropterin. 7,8-Dihydroneopterin <=> Glycolaldehyde + 6-(Hydroxymethyl)-7,8-dihydropterin (R03504, EC 4.1.2.25). Catalysed by 7,8-dihydroneopterin aldolase/epimerase/oxygenase: HCN_0199.
6-(Hydroxymethyl)-7,8-dihydropterin => Dihydropteroate. 6-(Hydroxymethyl)-7,8-dihydropterin + 4-Aminobenzoate <=> Dihydropteroate + H2O (R03066, EC 2.5.1.15). Catalysed by dihydropteroate synthase: folP (HCN_0275).
6-Hydroxymethyl-7,8-dihydropterin diphosphate => Dihydropteroate. 6-Hydroxymethyl-7,8-dihydropterin diphosphate + 4-Aminobenzoate <=> Diphosphate + Dihydropteroate (R03067, EC 2.5.1.15). Catalysed by dihydropteroate synthase: folP.
Dihydropteroate => Dihydrofolate. ATP + Dihydropteroate + L-Glutamate <=> ADP + Orthophosphate + Dihydrofolate (R02237, EC 6.3.2.12, 6.3.2.17). Catalysed by dihydrofolate synthase / folylpolyglutamate synthase: folC (HCN_1306).
D-Glucose 1-phosphate => UDP-glucose. UTP + D-Glucose 1-phosphate <=> Diphosphate + UDP-glucose (R00289, EC 2.7.7.9). Catalysed by UTP--glucose-1-phosphate uridylyltransferase: galU (HCN_0403).
UDP-glucose => UDP-glucuronate. UDP-glucose + H2O + 2 NAD+ <=> UDP-glucuronate + 2 NADH + 2 H+ (R00286, EC 1.1.1.22). Catalysed by UDPglucose 6-dehydrogenase: HCN_1731.
O-Phospho-4-hydroxy-L-threonine => 2-Amino-3-oxo-4-phosphonooxybutyrate. O-Phospho-4-hydroxy-L-threonine + NAD+ <=> 2-Amino-3-oxo-4-phosphonooxybutyrate + NADH + H+ (R05681, EC 1.1.1.262). Catalysed by 4-hydroxythreonine-4-phosphate dehydrogenase: pdxA (HCN_1724).
2-Amino-3-oxo-4-phosphonooxybutyrate => 3-Amino-2-oxopropyl phosphate. 2-Amino-3-oxo-4-phosphonooxybutyrate <=> 3-Amino-2-oxopropyl phosphate + CO2 (R07406, EC 1.1.1.262). Catalysed by 4-hydroxythreonine-4-phosphate dehydrogenase: pdxA.
3-Amino-2-oxopropyl phosphate => Pyridoxine phosphate. 3-Amino-2-oxopropyl phosphate + 1-Deoxy-D-xylulose 5-phosphate <=> Pyridoxine phosphate + Orthophosphate + 2 H2O (R05838, EC 2.6.99.2). Catalysed by pyridoxine 5-phosphate synthase: pdxJ (HCN_1725).
Dethiobiotin => Biotin. Dethiobiotin + Sulfur donor + 2 S-Adenosyl-L-methionine + 2 e- + 2 H+ <=> Biotin + 2 L-Methionine + 2 5'-Deoxyadenosine (R01078, EC 2.8.1.6). Catalysed by biotin synthase: bioB (HCN_0887).
6-Amino-6-deoxyfutalosine => Futalosine. 6-Amino-6-deoxyfutalosine + H2O <=> Futalosine + Ammonia (R10695, EC 3.5.4.40). Catalysed by aminodeoxyfutalosine deaminase: HCN_0995.
Chorismate => 4-Amino-4-deoxychorismate. Chorismate + L-Glutamine <=> 4-Amino-4-deoxychorismate + L-Glutamate (R01716, EC 2.6.1.85). Catalysed by para-aminobenzoate synthetase component II: trpG (HCN_0584); para-aminobenzoate synthetase / 4-amino-4-deoxychorismate lyase: HCN_0583.
4-Amino-4-deoxychorismate => 4-Aminobenzoate. 4-Amino-4-deoxychorismate <=> 4-Aminobenzoate + Pyruvate (R05553, EC 4.1.3.38). Catalysed by para-aminobenzoate synthetase / 4-amino-4-deoxychorismate lyase: HCN_0583.
GTP => 7,8-Dihydroneopterin 3'-triphosphate. GTP + H2O <=> 7,8-Dihydroneopterin 3'-triphosphate + Formate (R00424, EC 3.5.4.16). Catalysed by GTP cyclohydrolase IA: folE (HCN_0846); GTP cyclohydrolase I: HCN_0265.
4-Methyl-5-(2-phosphooxyethyl)thiazole + 4-Amino-5-hydroxymethyl-2-methylpyrimidine diphosphate => Thiamin monophosphate. 4-Amino-5-hydroxymethyl-2-methylpyrimidine diphosphate + 4-Methyl-5-(2-phosphooxyethyl)thiazole <=> Diphosphate + Thiamin monophosphate (R03223, EC 2.5.1.3). Catalysed by thiamine-phosphate pyrophosphorylase: HCN_0464, thiE.
NAD+ => NADP+. ATP + NAD+ <=> ADP + NADP+ (R00104, EC 2.7.1.23). Catalysed by NAD+ kinase: HCN_1889.
Tetrahydrofolate <=> THF-L-glutamate. ATP + Tetrahydrofolate + L-Glutamate <=> ADP + Orthophosphate + THF-L-glutamate (R00942, EC 6.3.2.17). Catalysed by dihydrofolate synthase / folylpolyglutamate synthase: folC.
L-Methionine => S-Adenosyl-L-methionine. Orthophosphate + Diphosphate + S-Adenosyl-L-methionine <=> ATP + L-Methionine + H2O (R00177, EC 2.5.1.6). Catalysed by S-adenosylmethionine synthetase: HCN_0796.
L-Cysteine => [Enzyme]-S-sulfanylcysteine. [Enzyme]-cysteine + L-Cysteine <=> [Enzyme]-S-sulfanylcysteine + L-Alanine (R07460, EC 2.8.1.7). Catalysed by cysteine desulfurase: HCN_0452.
THF-polyglutamate <=> THF-polyglutamate. ATP + THF-polyglutamate(n) + L-Glutamate <=> ADP + Orthophosphate + THF-polyglutamate(n+1) (R04241, EC 6.3.2.17). Catalysed by dihydrofolate synthase / folylpolyglutamate synthase: folC.

## Other genes on the map
folK (HCN_2068): 7,8-dihydro-6-hydroxymethylpterin-pyrophosphokinase [K00950; EC 2.7.6.3]

Name of this pathway: Biosynthesis of cofactors - Helicobacter cinaedi PAGU611
KEGG pathway hcp01240
Class: Pathway map

## Modules complete in this genome
Adenine ribonucleotide biosynthesis, IMP => ADP,ATP (M00049)
Pyrimidine ribonucleotide biosynthesis, UMP => UDP/UTP,CDP/CTP (M00052)
NAD biosynthesis, aspartate => quinolinate => NAD (M00115)
Coenzyme A biosynthesis, pantothenate => CoA (M00120)
Heme biosynthesis, plants and bacteria, glutamate => heme (M00121)
Molybdenum cofactor biosynthesis, GTP => molybdenum cofactor (M00880)
Menaquinone biosynthesis, modified futalosine pathway (M00931)
